Nostoc-punctiforme (paromita98/RECONSTRUCTION-OF-GENOME-SCALE-METABOLIC-MODEL): chorismate biosynthesis from 3-dehydroquinate
Organism: Nostoc punctiforme
6 reactions and 2 genes.

reaction | equation | compartment | EC | gene rule | PMID
ATP:shikimate 3-phosphotransferase | ATP + Shikimate -> H+ + ADP + 3-phosphoshikimate | cytosol | 2.7.1.71 | - | -
Phosphoenolpyruvate:3-phosphoshikimate 5-O-(1-carboxyvinyl)-transferase | Phosphoenolpyruvate + 3-phosphoshikimate <-> Phosphate + 5-O--1-Carboxyvinyl-3-phosphoshikimate | cytosol | 2.5.1.19 | NC_010628_1_1596824_1598038 | -
5-O-(1-Carboxyvinyl)-3-phosphoshikimate phosphate-lyase (chorismate-forming) | 5-O--1-Carboxyvinyl-3-phosphoshikimate -> Phosphate + Chorismate | cytosol | 4.2.3.5, 4.6.1.4 | NC_010628_1_4498011_4499087 | -
Shikimate:NADP+ 3-oxidoreductase | NADP + Shikimate <-> H+ + NADPH + 3-Dehydroshikimate | cytosol | 1.1.1.25 | - | -
Shikimate:NADP+ 5-oxidoreductase | NADP + Shikimate <-> H+ + NADPH + 5-Dehydroshikimate | cytosol | 1.1.1.25 | - | -
3-Dehydroquinate hydro-lyase | 5-Dehydroquinate -> H2O + 3-Dehydroshikimate | cytosol | 4.2.1.10 | - | -

Genes: NC_010628_1_4498011_4499087, NC_010628_1_1596824_1598038